menaquinol-7 biosynthesis in an organism or community that the file does not name
Subsystem of TRUNC_070 (petemeng/metagenomics-best-practices), a genome-scale metabolic model of an organism or community that the file does not name. It holds 3 reactions and 1 gene.

reaction | equation | compartment | EC | gene rule | PMID
rxn04674 | S-Adenosyl-L-methionine + Demethylphylloquinone => H+ + S-Adenosyl-homocysteine + Vitamin K1 | cytosol | 2.1.1.163 | TRUNC_070__k141_40894_32 | -
S-adenosylmethione:2-demthylmenaquinole methyltransferase (menaquinone 8) | S-Adenosyl-L-methionine + 2-Demethylmenaquinol 8 => H+ + S-Adenosyl-homocysteine + Menaquinol 8 | cytosol | 2.1.1.163 | TRUNC_070__k141_40894_32 | -
RXN-9220 | S-Adenosyl-L-methionine + 2-[(2E,6E,10E,14E,18E)-3,7,11,15,19,23-hexamethyltetracosa-2,6,10,14,18,22-hexaen-1-yl]naphthalene-1,4-diol => H+ + S-Adenosyl-homocysteine + Menaquinol6 | cytosol | 2.1.1.163 | TRUNC_070__k141_40894_32 | -